A KEGG organism pathway
Organism: Streptococcus agalactiae NGBS061 (Prokaryotes > Bacteria > Bacilli > Streptococcus)
Genes are placed on KEGG's reference pathway by orthology. The organism may not use every step.

Reaction sequence 1
1) ADP => dADP. dADP + Thioredoxin disulfide + H2O <=> Thioredoxin + ADP (R02017, EC 1.17.4.1). Catalysed by ribonucleoside-diphosphate reductase alpha chain: EN72_02505, EN72_04830; ribonucleoside-diphosphate reductase beta chain: EN72_02495, EN72_04825.
2) dADP <=> dATP. ATP + dADP <=> ADP + dATP (R01137, EC 2.7.4.6). Catalysed by nucleoside-diphosphate kinase: EN72_05230.
3) New starting compound: GDP => dGDP. dGDP + Thioredoxin disulfide + H2O <=> GDP + Thioredoxin (R02019, EC 1.17.4.1). Catalysed by ribonucleoside-diphosphate reductase alpha chain: EN72_02505, EN72_04830; ribonucleoside-diphosphate reductase beta chain: EN72_02495, EN72_04825.
4) dGDP <=> dGTP. ATP + dGDP <=> ADP + dGTP (R01857, EC 2.7.4.6). Catalysed by nucleoside-diphosphate kinase: EN72_05230.
5) New starting compound: CDP => dCDP. dCDP + Thioredoxin disulfide + H2O <=> Thioredoxin + CDP (R02024, EC 1.17.4.1). Catalysed by ribonucleoside-diphosphate reductase alpha chain: EN72_02505, EN72_04830; ribonucleoside-diphosphate reductase beta chain: EN72_02495, EN72_04825.
6) dCDP <=> dCTP. ATP + dCDP <=> ADP + dCTP (R02326, EC 2.7.4.6). Catalysed by nucleoside-diphosphate kinase: EN72_05230.
7) New starting compound: UDP <=> dUDP. dUDP + Thioredoxin disulfide + H2O <=> Thioredoxin + UDP (R02018, EC 1.17.4.1). Catalysed by ribonucleoside-diphosphate reductase alpha chain: EN72_02505, EN72_04830; ribonucleoside-diphosphate reductase beta chain: EN72_02495, EN72_04825.
8) dUDP <=> dUTP. ATP + dUDP <=> ADP + dUTP (R02331, EC 2.7.4.6). Catalysed by nucleoside-diphosphate kinase: EN72_05230.

Reaction sequence 2
1) UDP <=> dUDP. Reaction R02018 (EN72_02505, EN72_04830, EN72_02495, EN72_04825), as in step 7 of reaction sequence 1.
2) dUDP <=> dUTP. Reaction R02331 (EN72_05230), as in step 8 of reaction sequence 1.
3) dUTP => dUMP. dUTP + H2O <=> dUMP + Diphosphate (R02100, EC 3.6.1.23). Catalysed by dUTP diphosphatase: EN72_00820.
4) dUMP => dTMP. dUMP + 5,10-Methylenetetrahydrofolate <=> Dihydrofolate + dTMP (R02101, EC 2.1.1.45). Catalysed by thymidylate synthase: EN72_07335.
5) dTMP => dTDP. ATP + dTMP <=> ADP + dTDP (R02094, EC 2.7.4.9). Catalysed by dTMP kinase: EN72_08560.
6) dTDP <=> dTTP. ATP + dTDP <=> ADP + dTTP (R02093, EC 2.7.4.6). Catalysed by nucleoside-diphosphate kinase: EN72_05230.

Reaction sequence 3
1) IMP => Xanthosine 5'-phosphate. IMP + NAD+ + H2O <=> Xanthosine 5'-phosphate + NADH + H+ (R01130, EC 1.1.1.205). Catalysed by IMP dehydrogenase: EN72_11395.
2) Xanthosine 5'-phosphate => GMP. ATP + Xanthosine 5'-phosphate + Ammonia <=> AMP + Diphosphate + GMP (R01230, EC 6.3.5.2). Catalysed by GMP synthase (glutamine-hydrolysing): EN72_05425. Alternatively: ATP + Xanthosine 5'-phosphate + L-Glutamine + H2O <=> AMP + Diphosphate + GMP + L-Glutamate (R01231, EC 6.3.5.2). Catalysed by GMP synthase (glutamine-hydrolysing): EN72_05425.
3) GMP <=> GDP. ATP + GMP <=> ADP + GDP (R00332, EC 2.7.4.8). Catalysed by guanylate kinase: EN72_01905.
4) GDP <=> GTP. ATP + GDP <=> ADP + GTP (R00330, EC 2.7.4.6). Catalysed by nucleoside-diphosphate kinase: EN72_05230.

Reaction sequence 4
1) UMP <=> UDP. ATP + UMP <=> ADP + UDP (R00158, EC 2.7.4.22). Catalysed by uridylate kinase: pyrH (EN72_08305).
2) UDP <=> UTP. ATP + UDP <=> ADP + UTP (R00156, EC 2.7.4.6). Catalysed by nucleoside-diphosphate kinase: EN72_05230.
3) UTP => CTP. ATP + UTP + Ammonia <=> ADP + Orthophosphate + CTP (R00571, EC 6.3.4.2). Catalysed by CTP synthase: EN72_00805. Alternatively: ATP + UTP + L-Glutamine + H2O <=> ADP + Orthophosphate + CTP + L-Glutamate (R00573, EC 6.3.4.2). Catalysed by CTP synthase: EN72_00805.
4) CTP <=> CDP. ATP + CDP <=> ADP + CTP (R00570, EC 2.7.4.6). Catalysed by nucleoside-diphosphate kinase: EN72_05230.

Reaction sequence 5
1) IMP => N6-(1,2-Dicarboxyethyl)-AMP. GTP + IMP + L-Aspartate <=> GDP + Orthophosphate + N6-(1,2-Dicarboxyethyl)-AMP (R01135, EC 6.3.4.4). Catalysed by adenylosuccinate synthase: EN72_09835.
2) N6-(1,2-Dicarboxyethyl)-AMP => AMP. N6-(1,2-Dicarboxyethyl)-AMP <=> Fumarate + AMP (R01083, EC 4.3.2.2). Catalysed by adenylosuccinate lyase: EN72_00410.
3) AMP <=> ADP. ATP + AMP <=> 2 ADP (R00127, EC 2.7.4.3). Catalysed by adenylate kinase: EN72_00575.
4) ADP <=> ATP. ATP + NDP <=> ADP + Nucleoside triphosphate (R00331, EC 2.7.4.6). Catalysed by nucleoside-diphosphate kinase: EN72_05230.

Reaction sequence 6 (genes listed for only part of it)
1) AMP => IMP. Reaction R00181. No gene is listed for this step.
2) IMP => Inosine. IMP + H2O <=> Inosine + Orthophosphate (R01126, EC 3.1.3.5). Catalysed by 5'-nucleotidase: EN72_07425.
3) From the substrate of step 1: AMP => Adenosine. AMP + H2O <=> Adenosine + Orthophosphate (R00183, EC 3.1.3.5). Catalysed by 5'-nucleotidase: EN72_07425.
4) Adenosine => Inosine. Adenosine + H2O <=> Inosine + Ammonia (R01560, EC 3.5.4.4). Catalysed by adenosine deaminase: EN72_03070.
5) Inosine <=> Hypoxanthine. Inosine + Orthophosphate <=> Hypoxanthine + alpha-D-Ribose 1-phosphate (R01863, EC 2.4.2.1). Catalysed by purine-nucleoside phosphorylase: EN72_06545; purine-nucleoside phosphorylase: EN72_06535.
6) Hypoxanthine => Xanthine. Reaction R01768 or R01769. No gene is listed for this step.
7) Xanthine => Urate. Reaction R02103 or R02107. No gene is listed for this step.

Reaction sequence 7 (genes listed for only part of it)
1) GMP => Guanosine. GMP + H2O <=> Guanosine + Orthophosphate (R01227, EC 3.1.3.5). Catalysed by 5'-nucleotidase: EN72_07425.
2) Guanosine <=> Guanine. Guanosine + Orthophosphate <=> Guanine + alpha-D-Ribose 1-phosphate (R02147, EC 2.4.2.1). Catalysed by purine-nucleoside phosphorylase: EN72_06545; purine-nucleoside phosphorylase: EN72_06535.
3) Guanine => Xanthine. Reaction R01676. No gene is listed for this step.
4) Xanthine => Urate. Reaction R02103 or R02107. No gene is listed for this step.

Further reactions
Adenine <=> AMP. AMP + Diphosphate <=> Adenine + 5-Phospho-alpha-D-ribose 1-diphosphate (R00190, EC 2.4.2.7). Catalysed by adenine phosphoribosyltransferase: EN72_06670.
Hypoxanthine => IMP. IMP + Diphosphate <=> Hypoxanthine + 5-Phospho-alpha-D-ribose 1-diphosphate (R01132, EC 2.4.2.8). Catalysed by hypoxanthine phosphoribosyltransferase: EN72_00075.
GMP => IMP. IMP + Ammonia + NADP+ <=> GMP + NADPH + H+ (R01134, EC 1.7.1.7). Catalysed by GMP reductase: EN72_06045.
dGMP => Deoxyguanosine. dGMP + H2O <=> Deoxyguanosine + Orthophosphate (R01968, EC 3.1.3.5). Catalysed by 5'-nucleotidase: EN72_07425.
Deoxyguanosine <=> Guanine. Deoxyguanosine + Orthophosphate <=> Guanine + 2-Deoxy-D-ribose 1-phosphate (R01969, EC 2.4.2.1). Catalysed by purine-nucleoside phosphorylase: EN72_06545; purine-nucleoside phosphorylase: EN72_06535.
Guanine => GMP. GMP + Diphosphate <=> Guanine + 5-Phospho-alpha-D-ribose 1-diphosphate (R01229, EC 2.4.2.22, 2.4.2.8). Catalysed by hypoxanthine phosphoribosyltransferase: EN72_00075; xanthine phosphoribosyltransferase: EN72_06040.
dGMP <=> dGDP. ATP + dGMP <=> ADP + dGDP (R02090, EC 2.7.4.8). Catalysed by guanylate kinase: EN72_01905.
Uracil => UMP. UMP + Diphosphate <=> Uracil + 5-Phospho-alpha-D-ribose 1-diphosphate (R00966, EC 2.4.2.9). Catalysed by uracil phosphoribosyltransferase: EN72_08605; pyrimidine operon attenuation protein / uracil phosphoribosyltransferase: EN72_07590.
UMP => Uridine. UMP + H2O <=> Uridine + Orthophosphate (R00963, EC 3.1.3.5). Catalysed by 5'-nucleotidase: EN72_07425.
Uridine => UMP. ATP + Uridine <=> ADP + UMP (R00964, EC 2.7.1.48). Catalysed by uridine kinase: EN72_04865.
Uridine => UMP. GTP + Uridine <=> GDP + UMP (R00968, EC 2.7.1.48). Catalysed by uridine kinase: EN72_04865.
Uridine <=> Uracil. Uridine + Orthophosphate <=> Uracil + alpha-D-Ribose 1-phosphate (R01876, EC 2.4.2.3). Catalysed by uridine phosphorylase: EN72_10835.
CMP => Cytidine. CMP + H2O <=> Cytidine + Orthophosphate (R00511, EC 3.1.3.5). Catalysed by 5'-nucleotidase: EN72_07425.
Cytidine => CMP. ATP + Cytidine <=> ADP + CMP (R00513, EC 2.7.1.48). Catalysed by uridine kinase: EN72_04865.
CMP <=> CDP. ATP + CMP <=> ADP + CDP (R00512, EC 2.7.4.25). Catalysed by CMP/dCMP kinase: EN72_07695.
Cytidine => CMP. GTP + Cytidine <=> GDP + CMP (R00517, EC 2.7.1.48). Catalysed by uridine kinase: EN72_04865.
Cytidine => Uridine. Cytidine + H2O <=> Uridine + Ammonia (R01878, EC 3.5.4.5). Catalysed by cytidine deaminase: EN72_05355.
dCMP => dUMP. dCMP + H2O <=> dUMP + Ammonia (R01663, EC 3.5.4.12). Catalysed by dCMP deaminase: EN72_09185.
dUMP => dUDP. ATP + dUMP <=> ADP + dUDP (R02098, EC 2.7.4.9). Catalysed by dTMP kinase: EN72_08560.
dUMP => Deoxyuridine. dUMP + H2O <=> Deoxyuridine + Orthophosphate (R02102, EC 3.1.3.5). Catalysed by 5'-nucleotidase: EN72_07425.
Deoxyuridine => dUMP. ATP + Deoxyuridine <=> ADP + dUMP (R02099, EC 2.7.1.21). Catalysed by thymidine kinase: EN72_06005.
dCMP => Deoxycytidine. dCMP + H2O <=> Deoxycytidine + Orthophosphate (R01664, EC 3.1.3.5). Catalysed by 5'-nucleotidase: EN72_07425.
dCMP <=> dCDP. ATP + dCMP <=> ADP + dCDP (R01665, EC 2.7.4.25). Catalysed by CMP/dCMP kinase: EN72_07695.
Deoxycytidine => Deoxyuridine. Deoxycytidine + H2O <=> Deoxyuridine + Ammonia (R02485, EC 3.5.4.5). Catalysed by cytidine deaminase: EN72_05355.
dTMP => Thymidine. dTMP + H2O <=> Thymidine + Orthophosphate (R01569, EC 3.1.3.5). Catalysed by 5'-nucleotidase: EN72_07425.
Thymidine => dTMP. ATP + Thymidine <=> ADP + dTMP (R01567, EC 2.7.1.21). Catalysed by thymidine kinase: EN72_06005.
Adenosine <=> Adenine. Adenosine + Orthophosphate <=> Adenine + alpha-D-Ribose 1-phosphate (R01561, EC 2.4.2.1). Catalysed by purine-nucleoside phosphorylase: EN72_06545; purine-nucleoside phosphorylase: EN72_06535.
Xanthine => Xanthosine 5'-phosphate. Xanthosine 5'-phosphate + Diphosphate <=> Xanthine + 5-Phospho-alpha-D-ribose 1-diphosphate (R02142, EC 2.4.2.22, 2.4.2.8). Catalysed by hypoxanthine phosphoribosyltransferase: EN72_00075; xanthine phosphoribosyltransferase: EN72_06040.
Xanthosine 5'-phosphate => Xanthosine. Xanthosine 5'-phosphate + H2O <=> Xanthosine + Orthophosphate (R02719, EC 3.1.3.5). Catalysed by 5'-nucleotidase: EN72_07425.
Xanthosine <=> Xanthine. Xanthosine + Orthophosphate <=> Xanthine + alpha-D-Ribose 1-phosphate (R02297, EC 2.4.2.1). Catalysed by purine-nucleoside phosphorylase: EN72_06545; purine-nucleoside phosphorylase: EN72_06535.
ATP => dATP. ATP + Formate <=> dATP + CO2 + H2O (R11634, EC 1.1.98.6). Catalysed by ribonucleoside-triphosphate reductase (formate): EN72_10910.
GTP => dGTP. GTP + Formate <=> dGTP + CO2 + H2O (R11633, EC 1.1.98.6). Catalysed by ribonucleoside-triphosphate reductase (formate): EN72_10910.
UTP => dUTP. UTP + Formate <=> dUTP + CO2 + H2O (R11635, EC 1.1.98.6). Catalysed by ribonucleoside-triphosphate reductase (formate): EN72_10910.
CTP => dCTP. CTP + Formate <=> dCTP + CO2 + H2O (R11636, EC 1.1.98.6). Catalysed by ribonucleoside-triphosphate reductase (formate): EN72_10910.
XTP => Xanthosine 5'-phosphate. XTP + H2O <=> Xanthosine 5'-phosphate + Diphosphate (R02720, EC 3.6.1.66). Catalysed by XTP/dITP diphosphohydrolase: EN72_08670.
dIDP <=> dITP. ATP + dIDP <=> ADP + dITP (R03530, EC 2.7.4.6). Catalysed by nucleoside-diphosphate kinase: EN72_05230.
dITP => 2'-Deoxyinosine 5'-phosphate. dITP + H2O <=> 2'-Deoxyinosine 5'-phosphate + Diphosphate (R03531, EC 3.6.1.66). Catalysed by XTP/dITP diphosphohydrolase: EN72_08670.
2'-Deoxyinosine 5'-phosphate => Deoxyinosine. 2'-Deoxyinosine 5'-phosphate + H2O <=> Deoxyinosine + Orthophosphate (R12958, EC 3.1.3.5). Catalysed by 5'-nucleotidase: EN72_07425.
Deoxyinosine <=> Hypoxanthine. Deoxyinosine + Orthophosphate <=> Hypoxanthine + 2-Deoxy-D-ribose 1-phosphate (R02748, EC 2.4.2.1). Catalysed by purine-nucleoside phosphorylase: EN72_06545; purine-nucleoside phosphorylase: EN72_06535.
IDP <=> ITP. ATP + IDP <=> ADP + ITP (R00722, EC 2.7.4.6). Catalysed by nucleoside-diphosphate kinase: EN72_05230.
dAMP <=> dADP. ATP + dAMP <=> ADP + dADP (R01547, EC 2.7.4.3). Catalysed by adenylate kinase: EN72_00575.
dAMP => Deoxyadenosine. dAMP + H2O <=> Deoxyadenosine + Orthophosphate (R02088, EC 3.1.3.5). Catalysed by 5'-nucleotidase: EN72_07425.
Deoxyadenosine => Deoxyinosine. Deoxyadenosine + H2O <=> Deoxyinosine + Ammonia (R02556, EC 3.5.4.4). Catalysed by adenosine deaminase: EN72_03070.
Deoxyadenosine <=> Adenine. Deoxyadenosine + Orthophosphate <=> Adenine + 2-Deoxy-D-ribose 1-phosphate (R02557, EC 2.4.2.1). Catalysed by purine-nucleoside phosphorylase: EN72_06545; purine-nucleoside phosphorylase: EN72_06535.

This pathway is Nucleotide metabolism - Streptococcus agalactiae NGBS061.
KEGG pathway sage01232
Class: Pathway map

Modules complete in this genome
Adenine ribonucleotide biosynthesis, IMP => ADP,ATP (M00049)
Guanine ribonucleotide biosynthesis, IMP => GDP,GTP (M00050)
Pyrimidine ribonucleotide biosynthesis, UMP => UDP/UTP,CDP/CTP (M00052)
Deoxyribonucleotide biosynthesis, ADP/GDP/CDP/UDP => dATP/dGTP/dCTP/dUTP (M00053)
Pyrimidine deoxyribonucleotide biosynthesis, UDP => dTTP (M00938)
